GCF_000020425.1-checkpoint (canc1993/cheshire-gapfilling): Murein Biosynthesis
Organism: an organism or community that the file does not name
5 reactions and 4 genes.
The model file names no subsystems; reactions are grouped by the subsystem or pathway that their identifiers have in BiGG, VMH, KEGG or MetaCyc, so a group may be only a fragment of its pathway.

1. Murein D,D-carboxypeptidase (murein5p3p) (periplasm) (MDDCP5pp), EC 3.4.16.4
   H2O + Two linked disacharide pentapeptide and tripeptide murein units (uncrosslinked, middle of chain) → D-Alanine + Two linked disacharide tetrapeptide and tripeptide murein units (uncrosslinked, middle of chain)  (periplasm)

2. Murein polymerizing transglycosylase (MPTG)
   2 Undecaprenyl-diphospho-N-acetylmuramoyl-(N-acetylglucosamine)-L-ala-D-glu-meso-2,6-diaminopimeloyl-D-ala-D-ala [cytosol] → 2 H+ [cytosol] + 2 Undecaprenyl diphosphate [cytosol] + Two linked disacharide pentapeptide murein units (uncrosslinked, middle of chain) [periplasm]
   Genes: G_WP_012577225_1 or WP_012578336.1

3. Murein crosslinking transpeptidase 1A:(A2pm->D-ala) (periplasm) (MCTP1App)
   Two linked disacharide pentapeptide murein units (uncrosslinked, middle of chain) → D-Alanine + Two disacharide linked murein units, pentapeptide crosslinked tetrapeptide (A2pm->D-ala) (middle of chain)  (periplasm)
   Genes: G_WP_012576531_1 or WP_012577225.1 or WP_012578336.1

4. Murein D,D-carboxypeptidase (murein5px4p) (periplasm) (MDDCP1pp), EC 3.4.16.4
   H2O + Two disacharide linked murein units, pentapeptide crosslinked tetrapeptide (A2pm->D-ala) (middle of chain) → D-Alanine + Two disacharide linked murein units, tetrapeptide corsslinked tetrapeptide (A2pm->D-ala) (middle of chain)  (periplasm)

5. Murein crosslinking transpeptidase 1B:(A2pm->A2pm) (periplasm) (MCTP1Bpp)
   Two linked disacharide pentapeptide murein units (uncrosslinked, middle of chain) → D-Alanyl-D-alanine + Two disacharide linked murein units, pentapeptide corsslinked tripeptide (A2pm->A2pm) (middle of chain)  (periplasm)
   Genes: WP_012578336.1